One subsystem of blankName (saracardoso/Metabolic_Models), a genome-scale metabolic model of Homo sapiens: 572 reactions and 55 genes (part 2 of 4).

reaction | equation | compartment | EC | gene rule | PMID
efflux of 2-hydroxy-atorvastatin-acid into bile | ATP [cytosol] + H2O [cytosol] + 2-hydroxy-atorvastatin-acid / ortho-hydroxy-atorvastatin acid [cytosol] → ADP [cytosol] + H+ [cytosol] + Pi [cytosol] + 2-hydroxy-atorvastatin-acid / ortho-hydroxy-atorvastatin acid [extracellular] | several | - | ABCC2 or ABCB1 | 17470524, 16258024 Closed in the default model.
uptake of 2-hydroxy-atorvastatin-acid into hepatocytes | HCO3- [cytosol] + 2-hydroxy-atorvastatin-acid / ortho-hydroxy-atorvastatin acid [extracellular] → HCO3- [extracellular] + 2-hydroxy-atorvastatin-acid / ortho-hydroxy-atorvastatin acid [cytosol] | several | - | SLCO1B1 or SLCO2B1 | - Closed in the default model.
efflux of 2-hydroxy-atorvastatin-acid into portal blood | 2-hydroxy-atorvastatin-acid / ortho-hydroxy-atorvastatin acid [cytosol] → 2-hydroxy-atorvastatin-acid / ortho-hydroxy-atorvastatin acid [extracellular] | several | - | - | 14531725, 9804052, 12036392, 18720283 Closed in the default model.
efflux of 2-hydroxy-atorvastatin-lactone into bile | ATP [cytosol] + H2O [cytosol] + 2-hydroxy-atorvastatin-lactone / ortho-hydroxy-atorvastatin lactone [cytosol] → ADP [cytosol] + H+ [cytosol] + Pi [cytosol] + 2-hydroxy-atorvastatin-lactone / ortho-hydroxy-atorvastatin lactone [extracellular] | several | - | ABCC2 or ABCB1 | 17470524, 16258024 Closed in the default model.
uptake of 2-hydroxy-atorvastatin-lactone into hepatocytes | HCO3- [cytosol] + 2-hydroxy-atorvastatin-lactone / ortho-hydroxy-atorvastatin lactone [extracellular] → HCO3- [extracellular] + 2-hydroxy-atorvastatin-lactone / ortho-hydroxy-atorvastatin lactone [cytosol] | several | - | SLCO1B1 or SLCO2B1 | - Closed in the default model.
efflux of 2-hydroxy-atorvastatin-lactone into portal blood | 2-hydroxy-atorvastatin-lactone / ortho-hydroxy-atorvastatin lactone [cytosol] → 2-hydroxy-atorvastatin-lactone / ortho-hydroxy-atorvastatin lactone [extracellular] | several | - | - | 14531725, 9804052, 12036392, 18720283 Closed in the default model.
oxidation of atorvastatin acid to 4-hydroxy-atorvastatin-acid in hepatocytes | H+ + NADPH + O2 + atorvastatin-acid → H2O + NADP+ + 4-hydroxy-atorvastatin-acid / para-hydroxy-atorvastatin acid | endoplasmic reticulum | 1.14.13.-, 1.14.14.1 | CYP3A5 or CYP2C8 or CYP3A4 | 14531725, 9804052, 12036392, 15998357, 16388406, 18720283 Closed in the default model.
4HATVACIDitr | 4-hydroxy-atorvastatin-acid / para-hydroxy-atorvastatin acid [endoplasmic reticulum] → 4-hydroxy-atorvastatin-acid / para-hydroxy-atorvastatin acid [cytosol] | several | - | - | - Closed in the default model.
efflux of 4-hydroxy-atorvastatin-acid into bile | ATP [cytosol] + H2O [cytosol] + 4-hydroxy-atorvastatin-acid / para-hydroxy-atorvastatin acid [cytosol] → ADP [cytosol] + H+ [cytosol] + Pi [cytosol] + 4-hydroxy-atorvastatin-acid / para-hydroxy-atorvastatin acid [extracellular] | several | - | ABCC2 or ABCB1 | 17470524, 16258024 Closed in the default model.
uptake of 4-hydroxy-atorvastatin-acid into hepatocytes | HCO3- [cytosol] + 4-hydroxy-atorvastatin-acid / para-hydroxy-atorvastatin acid [extracellular] → HCO3- [extracellular] + 4-hydroxy-atorvastatin-acid / para-hydroxy-atorvastatin acid [cytosol] | several | - | SLCO1B1 or SLCO2B1 | - Closed in the default model.
efflux of 4-hydroxy-atorvastatin-acid into portal blood | 4-hydroxy-atorvastatin-acid / para-hydroxy-atorvastatin acid [cytosol] → 4-hydroxy-atorvastatin-acid / para-hydroxy-atorvastatin acid [extracellular] | several | - | - | 14531725, 9804052, 12036392, 18720283 Closed in the default model.
conversion of 4-hydroxy-atorvastatin-lactone to its acid form in hepatocytes | ATP + 4-hydroxy-atorvastatin-acid / para-hydroxy-atorvastatin acid → AMP + PPi + 4-hydroxy-atorvastatin-lactone / para-hydroxy-atorvastatin lactone | cytosol | - | - | 11038166, 14531725, 11950779 Closed in the default model.
conversion of 4-hydroxy-atorvastatin-lactone to its acid form in hepatocytes | H2O + 4-hydroxy-atorvastatin-lactone / para-hydroxy-atorvastatin lactone → H+ + 4-hydroxy-atorvastatin-acid / para-hydroxy-atorvastatin acid | cytosol | 3.1.1.2 | PON3 | 11038166, 14531725, 11950779 Closed in the default model.
efflux of 4-hydroxy-atorvastatin-lactone into bile | ATP [cytosol] + H2O [cytosol] + 4-hydroxy-atorvastatin-lactone / para-hydroxy-atorvastatin lactone [cytosol] → ADP [cytosol] + H+ [cytosol] + Pi [cytosol] + 4-hydroxy-atorvastatin-lactone / para-hydroxy-atorvastatin lactone [extracellular] | several | - | ABCC2 or ABCB1 | 17470524, 16258024 Closed in the default model.
uptake of 4-hydroxy-atorvastatin-lactone into hepatocytes | HCO3- [cytosol] + 4-hydroxy-atorvastatin-lactone / para-hydroxy-atorvastatin lactone [extracellular] → HCO3- [extracellular] + 4-hydroxy-atorvastatin-lactone / para-hydroxy-atorvastatin lactone [cytosol] | several | - | SLCO1B1 or SLCO2B1 | - Closed in the default model.
efflux of 4-hydroxy-atorvastatin-lactone into portal blood | 4-hydroxy-atorvastatin-lactone / para-hydroxy-atorvastatin lactone [cytosol] → 4-hydroxy-atorvastatin-lactone / para-hydroxy-atorvastatin lactone [extracellular] | several | - | - | 14531725, 9804052, 12036392, 18720283 Closed in the default model.
glucuronidation of atorvastatin to atorvastatin acyl glucuronide (G2) in hepatocytes | UDP-glucuronate + atorvastatin-acid → UDP + atorvastatin-acyl-glucuronide / G2 | endoplasmic reticulum | 2.4.1.17 | UGT2B7 or UGT1A1 or UGT1A8 or UGT1A3 or UGT1A4 | 17470524 Closed in the default model.
spontaneous conversion of glucuronide (G2) to lactone form of atorvastatin | atorvastatin-acyl-glucuronide / G2 → glucuronate + atorvastatin-lactone | endoplasmic reticulum | - | - | 17470524 Closed in the default model.
oxidation of atorvastatin lactone to 2-hydroxy-atorvastatin-lactone in hepatocytes | H+ + NADPH + O2 + atorvastatin-lactone → H2O + NADP+ + 2-hydroxy-atorvastatin-lactone / ortho-hydroxy-atorvastatin lactone | endoplasmic reticulum | 1.14.13.-, 1.14.14.1 | CYP3A5 or CYP3A4 | 14531725, 9804052, 12036392, 15998357, 16388406, 18720283 Closed in the default model.
glucuronidation of 2-hydroxy-atorvastatin-lactone in hepatocytes | UDP-glucuronate + 2-hydroxy-atorvastatin-lactone / ortho-hydroxy-atorvastatin lactone → H+ + UDP + 2-hydroxy-atorvastatin-lactone-glucuronide | endoplasmic reticulum | 2.4.1.17 | UGT1A3 or UGT1A4 | 17470524, 16258024 Closed in the default model.
2HATVLACGLUCitr | 2-hydroxy-atorvastatin-lactone-glucuronide [endoplasmic reticulum] → 2-hydroxy-atorvastatin-lactone-glucuronide [cytosol] | several | - | - | - Closed in the default model.
efflux of 2-hydroxy-atorvastatin-lactone-glucuronide into bile | ATP [cytosol] + H2O [cytosol] + 2-hydroxy-atorvastatin-lactone-glucuronide [cytosol] → ADP [cytosol] + H+ [cytosol] + Pi [cytosol] + 2-hydroxy-atorvastatin-lactone-glucuronide [extracellular] | several | - | ABCC2 or ABCB1 | 17470524, 16258024 Closed in the default model.
oxidation of atorvastatin lactone to 4-hydroxy-atorvastatin-lactone in hepatocytes | H+ + NADPH + O2 + atorvastatin-lactone → H2O + NADP+ + 4-hydroxy-atorvastatin-lactone / para-hydroxy-atorvastatin lactone | endoplasmic reticulum | 1.14.13.-, 1.14.14.1 | CYP3A5 or CYP3A4 | 14531725, 9804052, 12036392, 15998357, 16388406, 18720283 Closed in the default model.
4HATVLACitr | 4-hydroxy-atorvastatin-lactone / para-hydroxy-atorvastatin lactone [endoplasmic reticulum] → 4-hydroxy-atorvastatin-lactone / para-hydroxy-atorvastatin lactone [cytosol] | several | - | - | - Closed in the default model.
glucuronidation of atorvastatin lactone to atorvastain lactone ether glucuronide (G3) in hepatocytes | UDP-glucuronate + atorvastatin-lactone → H+ + UDP + atorvastatin-lactone-ether-glucuronide / G3 | endoplasmic reticulum | 2.4.1.17 | UGT2B7 or UGT1A1 or UGT1A8 or UGT1A3 or UGT1A4 | 17470524 Closed in the default model.
spontaneous conversion of atorvastain lactone ether glucuronide (G3) to atorvastatin-lactone in hepatocytes | H2O + atorvastatin-lactone-ether-glucuronide / G3 → glucuronate + atorvastatin-lactone | endoplasmic reticulum | - | - | 17470524 Closed in the default model.
glucuronidation of atorvastatin to atorvastatin ether glucuronide (G1) in hepatocytes | 2 UDP-glucuronate + atorvastatin-acid → 2 H+ + 2 UDP + atorvastatin-ether-glucuronide -G1 | endoplasmic reticulum | 2.4.1.17 | UGT1A9 or UGT1A3 or UGT1A4 | 17470524 Closed in the default model.
spontaneous conversion of atorvastatin ether glucuronide (G1) to atorvastatin-acid | 2 H2O + atorvastatin-ether-glucuronide -G1 → 2 glucuronate + atorvastatin-acid | endoplasmic reticulum | - | - | 17470524 Closed in the default model.
efflux of atorvastatin lactone by P-gp from the enterocytes into lumen | ATP [cytosol] + H2O [cytosol] + atorvastatin-lactone [cytosol] → ADP [cytosol] + H+ [cytosol] + Pi [cytosol] + atorvastatin-lactone [extracellular] | several | 3.6.3.44 | ABCB1 | 15616150 Closed in the default model.
uptake of atorvastatin-lactone into hepatocytes | HCO3- [cytosol] + atorvastatin-lactone [extracellular] → HCO3- [extracellular] + atorvastatin-lactone [cytosol] | several | - | SLCO1B1 or SLCO2B1 | - Closed in the default model.
ATVLACitr | atorvastatin-lactone [cytosol] → atorvastatin-lactone [endoplasmic reticulum] | several | - | - | - Closed in the default model.
passive diffusion of atorvastatin lactone into hepatocytes | atorvastatin-lactone [extracellular] → atorvastatin-lactone [cytosol] | several | - | - | 21710988, 14531725 Closed in the default model.
RSVitr | rosuvastatin [cytosol] ⇌ rosuvastatin [endoplasmic reticulum] | several | - | - | -
demethylation of rosuvastatin in hepatocytes | H+ + NADPH + O2 + 2 SAH + rosuvastatin → H2O2 + NADP+ + 2 SAM + N-desmethyl-rosuvastatin | endoplasmic reticulum | 1.14.13.- | CYP2C9 or CYP2C19 | 14693307, 11256847, 22108655
NDERSVitr | N-desmethyl-rosuvastatin [cytosol] ⇌ N-desmethyl-rosuvastatin [endoplasmic reticulum] | several | - | - | -
glucuronidation of rosuvastatin in hepatocytes | 2 UDP-glucuronate + rosuvastatin → 2 UDP + rosuvastatin-glucuronide | endoplasmic reticulum | - | - | 14693307, 11256847, 22108655
spontaneous conversion to rosuvastatin-5S-lactone in hepatocytes | rosuvastatin-glucuronide → 2 glucuronate + rosuvastatin-5S-lactone | endoplasmic reticulum | - | - | 14693307, 11256847, 22108655, 11950779, 15801541
RSVLACitr | rosuvastatin-5S-lactone [cytosol] ⇌ rosuvastatin-5S-lactone [endoplasmic reticulum] | several | - | - | -
beta-glucuronidase of rosuvastatin-glucuronide in hepatocytes | 2 H2O + rosuvastatin-glucuronide → 2 glucuronate + 2 H+ + rosuvastatin | endoplasmic reticulum | - | - | 14693307, 11256847, 22108655, 11950779, 15801541 Closed in the default model.
efflux of thiomethyl-sulphoxide-acetaminophen-glucuronide into hepatic vein | ATP [cytosol] + H2O [cytosol] + thiomethyl-sulphoxide-acetaminophen-glucuronide [cytosol] → ADP [cytosol] + H+ [cytosol] + Pi [cytosol] + thiomethyl-sulphoxide-acetaminophen-glucuronide [extracellular] | several | - | - | 1026559, 11215692 Closed in the default model.
3HPVSCOAitm | 3'-S-hydroxy-pravastatin-CoA [mitochondria] ⇌ 3'-S-hydroxy-pravastatin-CoA [cytosol] | several | - | - | -
3HPVSCOAitx | 3'-S-hydroxy-pravastatin-CoA [cytosol] → 3'-S-hydroxy-pravastatin-CoA [peroxisome] | several | - | - | - Closed in the default model.
beta oxidation of 3-S-hydroxy-pravastatin-CoA to tetranor-CoA in hepatocytes, peroxisomes | 2 CoA + 2 H2O + 2 NAD+ + O2 + 3'-S-hydroxy-pravastatin-CoA → 2 acetyl-CoA + 2 H+ + 2 H2O2 + 2 NADH + 3'-S-hydroxy-pravastatin-tetranor-CoA | peroxisome | 1.3.3.6, 4.2.1.17, 1.1.1.35, 2.3.1.16 | ACAA1 or EHHADH or HSD17B4 or ACOX1 | 1680649 Closed in the default model.
3HPVSTETCOAitx | 3'-S-hydroxy-pravastatin-tetranor-CoA [peroxisome] → 3'-S-hydroxy-pravastatin-tetranor-CoA [cytosol] | several | - | - | - Closed in the default model.
3ISPVSitr | 3-alpha-iso-pravastatin [endoplasmic reticulum] → 3-alpha-iso-pravastatin [cytosol] | several | - | - | - Closed in the default model.
efflux of 3-alpha-iso-pravastatin into bile | ATP [cytosol] + H2O [cytosol] + 3-alpha-iso-pravastatin [cytosol] → ADP [cytosol] + H+ [cytosol] + Pi [cytosol] + 3-alpha-iso-pravastatin [extracellular] | several | - | ABCC2 or ABCB11 or ABCG2 | 16714062, 17177112 Closed in the default model.
uptake of 3-alpha-iso-pravastatin by hepatocytes | HCO3- [cytosol] + 3-alpha-iso-pravastatin [extracellular] → HCO3- [extracellular] + 3-alpha-iso-pravastatin [cytosol] | several | - | SLCO1B1 or SLCO2B1 | 17177112 Closed in the default model.
3-alpha-iso-pravastatin exit into portal blood | 3-alpha-iso-pravastatin [cytosol] → 3-alpha-iso-pravastatin [extracellular] | several | - | - | 11192473 Closed in the default model.
3OHACMPitr | 3-hydroxy-acetaminophen [cytosol] → 3-hydroxy-acetaminophen [endoplasmic reticulum] | several | - | - | - Closed in the default model.
5OHFVSGLUitr | 5-hydroxy-fluvastatin-glucuronide [cytosol] → 5-hydroxy-fluvastatin-glucuronide [endoplasmic reticulum] | several | - | - | - Closed in the default model.
6CSMVitr | 6'-beta-carboxy-simvastatin-lactone form [cytosol] → 6'-beta-carboxy-simvastatin-lactone form [endoplasmic reticulum] | several | - | - | - Closed in the default model.
6HMSMVitr | 6'-beta-hydroxy-methyl-simvastatin-lactone form [cytosol] → 6'-beta-hydroxy-methyl-simvastatin-lactone form [endoplasmic reticulum] | several | - | - | - Closed in the default model.
6OHFVSitr | 6-hydroxy-fluvastatin [cytosol] → 6-hydroxy-fluvastatin [endoplasmic reticulum] | several | - | - | - Closed in the default model.
6OHFVSGLUitr | 6-hydroxy-fluvastatin-glucuronide [cytosol] → 6-hydroxy-fluvastatin-glucuronide [endoplasmic reticulum] | several | - | - | - Closed in the default model.
AM1ACCSitr | AM1Ac (cyclosporine) [cytosol] → AM1Ac (cyclosporine) [endoplasmic reticulum] | several | - | - | - Closed in the default model.
AM1CGLCitr | AM1c-glucuronide (cyclosporine) [cytosol] → AM1c-glucuronide (cyclosporine) [endoplasmic reticulum] | several | - | - | - Closed in the default model.
CARIBUPGLU_Sitr | S-carboxy ibuprofen glucuronide [cytosol] → S-carboxy ibuprofen glucuronide [endoplasmic reticulum] | several | - | - | - Closed in the default model.
CRVSM31itr | cerivastatin-M31 [cytosol] → cerivastatin-M31 [endoplasmic reticulum] | several | - | - | - Closed in the default model.
DEOXFVSitx | deoxy-fluvastatin-dinor [cytosol] → deoxy-fluvastatin-dinor [peroxisome] | several | - | - | - Closed in the default model.
DESFVSitr | N-desisopropyl-fluvastatin [cytosol] → N-desisopropyl-fluvastatin [endoplasmic reticulum] | several | - | - | - Closed in the default model.
EPOXTACitr | 31-O-Desmethyl,19-Hydroxy,37, 39-Epoxy-tacrolimus [cytosol] → 31-O-Desmethyl,19-Hydroxy,37, 39-Epoxy-tacrolimus [endoplasmic reticulum] | several | - | - | - Closed in the default model.
FVSTETitr | des-isopropyl-dihydro-fluvastatin-tetranor [cytosol] → des-isopropyl-dihydro-fluvastatin-tetranor [endoplasmic reticulum] | several | - | - | - Closed in the default model.
glucuronidation of des-isopropyl-dihydro-fluvastatin-tetranor | UDP-glucuronate + des-isopropyl-dihydro-fluvastatin-tetranor → H+ + UDP + des-isopropyl-dihydro-fluvastatin-tetranor-glucuronide | endoplasmic reticulum | - | - | 8104114 Closed in the default model.
FVSTETGLUitr | des-isopropyl-dihydro-fluvastatin-tetranor-glucuronide [cytosol] → des-isopropyl-dihydro-fluvastatin-tetranor-glucuronide [endoplasmic reticulum] | several | - | - | - Closed in the default model.
GLC3MEACPitr | glucuronide-conjugate of 3-methoxy-acetaminophen [cytosol] → glucuronide-conjugate of 3-methoxy-acetaminophen [endoplasmic reticulum] | several | - | - | - Closed in the default model.
GTACMPitr | glucuronide-thiomethyl-acetaminophen conjugate [cytosol] → glucuronide-thiomethyl-acetaminophen conjugate [endoplasmic reticulum] | several | - | - | - Closed in the default model.
LSTN1GLUCitr | Losartan-N1-glucuronide [cytosol] → Losartan-N1-glucuronide [endoplasmic reticulum] | several | - | - | - Closed in the default model.
LSTNM1itr | Losartan-M1 [cytosol] → Losartan-M1 [endoplasmic reticulum] | several | - | - | - Closed in the default model.
LSTNM2itr | Losartan-M2 [cytosol] → Losartan-M2 [endoplasmic reticulum] | several | - | - | - Closed in the default model.
LSTNM4itr | Losartan-M4 (glucuronide derivative) [cytosol] → Losartan-M4 (glucuronide derivative) [endoplasmic reticulum] | several | - | - | - Closed in the default model.
LSTNM5itr | Losartan-M5 [cytosol] → Losartan-M5 [endoplasmic reticulum] | several | - | - | - Closed in the default model.
PTVSTM3itr | pitavastatin-M3 [cytosol] ⇌ pitavastatin-M3 [endoplasmic reticulum] | several | - | - | -
TMDM3itr | Torasemide-M3 [cytosol] → Torasemide-M3 [endoplasmic reticulum] | several | - | - | - Closed in the default model.
TMDM5itr | Torasemide-M5 [cytosol] → Torasemide-M5 [endoplasmic reticulum] | several | - | - | - Closed in the default model.
TSACMGLUCitr | thiomethyl-sulphoxide-acetaminophen-glucuronide [cytosol] → thiomethyl-sulphoxide-acetaminophen-glucuronide [endoplasmic reticulum] | several | - | - | - Closed in the default model.
H2O2itr | H2O2 [endoplasmic reticulum] → H2O2 [cytosol] | several | - | - | - Closed in the default model.
UDPRIBc | H2O + NAD+ + UDP-glucuronate → CO2 + NADH + udp-ribose | cytosol | - | - | - Closed in the default model.
PAPSitr | PAPS [endoplasmic reticulum] → PAPS [cytosol] | several | - | - | - Closed in the default model.
sulphation of acetaminophen in hepatocytes | PAPS + acetaminophen/paracetamol → H+ + PAP + sulphate-conjugate-acetaminophen | cytosol | 2.8.2.1 | SULT1A1 | 2088871, 11535246, 9194521, 11215692 Closed in the default model.
efflux of acetaminophen-sulphate into hepatic vein | ATP [cytosol] + H2O [cytosol] + sulphate-conjugate-acetaminophen [cytosol] → ADP [cytosol] + H+ [cytosol] + Pi [cytosol] + sulphate-conjugate-acetaminophen [extracellular] | several | - | ABCC3 or ABCC4 | 17640958 Closed in the default model.
conjugation of cyclosporine with sulphate for excretion in hepatocytes | PAPS + cyclosporine → H+ + PAP + cyclosporine-sulphate | cytosol | - | - | 8361996 Closed in the default model.
efflux of cyclosporine-sulphate into bile | ATP [cytosol] + H2O [cytosol] + cyclosporine-sulphate [cytosol] → ADP [cytosol] + H+ [cytosol] + Pi [cytosol] + cyclosporine-sulphate [extracellular] | several | - | - | 8361996, 8595701, 3276417, 1788988 Closed in the default model.
efflux of cyclosporine-sulphate into hepatic vein | cyclosporine-sulphate [cytosol] → cyclosporine-sulphate [extracellular] | several | - | - | 8361996, 8595701, 3276417, 1788988 Closed in the default model.
sulphation of thiomethyl-acetaminophen conjugate in hepatocytes | PAPS + thiomethyl-conjugate-acetaminophen → H+ + PAP + sulphate-conjugate of thiomethyl-acetaminophen | cytosol | - | - | 1026559 Closed in the default model.
efflux of sulphate-thiomethyl-acetaminophen conjugate into hepatic vein | ATP [cytosol] + H2O [cytosol] + sulphate-conjugate of thiomethyl-acetaminophen [cytosol] → ADP [cytosol] + H+ [cytosol] + Pi [cytosol] + sulphate-conjugate of thiomethyl-acetaminophen [extracellular] | several | - | - | 1026559, 11215692 Closed in the default model.
sulphation of thiomethyl-sulphoxide-conjugate of acetaminophen in hepatocytes | PAPS + thiomethyl-sulphoxide-conjugate-acetaminophen → H+ + PAP + thiomethyl-sulphoxide-acetaminophen-sulphate | cytosol | - | - | 1026559 Closed in the default model.
efflux of thiomethyl-sulphoxide-acetaminophen-sulphate into hepatic vein | ATP [cytosol] + H2O [cytosol] + thiomethyl-sulphoxide-acetaminophen-sulphate [cytosol] → ADP [cytosol] + H+ [cytosol] + Pi [cytosol] + thiomethyl-sulphoxide-acetaminophen-sulphate [extracellular] | several | - | - | 1026559, 11215692 Closed in the default model.
oxidation of tacrolimus in hepatocytes | H+ + NADPH + O2 + Tacrolimus → H2O + NADP+ + 12-HT or M-VI, 12-hydroxy tacrolimus | endoplasmic reticulum | 1.14.13.-, 1.14.14.1 | CYP3A5 or CYP3A4 | 16501005, 12190331, 7536652, 1382896, 17965516 Closed in the default model.
12HTACRitr | 12-HT or M-VI, 12-hydroxy tacrolimus [endoplasmic reticulum] → 12-HT or M-VI, 12-hydroxy tacrolimus [cytosol] | several | - | - | - Closed in the default model.
efflux of 12-hydroxy tacrolimus into intestinal lumen by ABC transporter | ATP [cytosol] + H2O [cytosol] + 12-HT or M-VI, 12-hydroxy tacrolimus [cytosol] → ADP [cytosol] + H+ [cytosol] + Pi [cytosol] + 12-HT or M-VI, 12-hydroxy tacrolimus [extracellular] | several | - | - | 12190331 Closed in the default model.
exit of 12-hydroxy tacrolimus into portal blood | 12-HT or M-VI, 12-hydroxy tacrolimus [cytosol] → 12-HT or M-VI, 12-hydroxy tacrolimus [extracellular] | several | - | - | 12676880, 8732283, 12676880 Closed in the default model.
demethylation of 13-O-desmethyl-tacrolimus to 13,31-O-Didesmethyl-tacrolimus in hepatocytes | H+ + SAH + 13-O-desmethyl tacrolimus, 13-DMT or M-I → SAM + 13,31-O-Didesmethyl-tacrolimus | endoplasmic reticulum | - | - | 12190331, 7536652, 17965516 Closed in the default model.
13HTACRitr | 13,31-O-Didesmethyl-tacrolimus [endoplasmic reticulum] → 13,31-O-Didesmethyl-tacrolimus [cytosol] | several | - | - | - Closed in the default model.
efflux of 13,31-O-Didesmethyl-tacrolimus into bile | ATP [cytosol] + H2O [cytosol] + 13,31-O-Didesmethyl-tacrolimus [cytosol] → ADP [cytosol] + H+ [cytosol] + Pi [cytosol] + 13,31-O-Didesmethyl-tacrolimus [extracellular] | several | - | - | 10348790, 17965516, 12190331, 7534100 Closed in the default model.
exit of 13,31-O-Didesmethyl-tacrolimus into hepatic vein | 13,31-O-Didesmethyl-tacrolimus [cytosol] → 13,31-O-Didesmethyl-tacrolimus [extracellular] | several | - | - | 10348790, 17965516, 12190331, 7534100 Closed in the default model.
demethylation of 31-O-desmethyl-tacrolimus to 13,31-O-Didesmethyl-tacrolimus in hepatocytes | H+ + SAH + 31-DMT or M-II, 31-O-desmethyl tacrolimus → SAM + 13,31-O-Didesmethyl-tacrolimus | endoplasmic reticulum | - | - | 12190331, 7536652, 17965516 Closed in the default model.
demthylation of tacrolimus to 13-O-desmethyl tacrolimus in hepatocytes | H+ + SAH + Tacrolimus → SAM + 13-O-desmethyl tacrolimus, 13-DMT or M-I | endoplasmic reticulum | - | - | 16501005, 12190331, 7536652, 1382896 Closed in the default model.
demthylation of 13-O-desmethyl tacrolimus to 13,15-O-didesmethyl tacrolimus in hepatocytes | H+ + SAH + 13-O-desmethyl tacrolimus, 13-DMT or M-I → SAM + 13,15-O-didesmethyl tacrolimus | endoplasmic reticulum | - | - | 16501005, 12190331, 7536652, 1382896 Closed in the default model.
1513TACRitr | 13,15-O-didesmethyl tacrolimus [endoplasmic reticulum] → 13,15-O-didesmethyl tacrolimus [cytosol] | several | - | - | - Closed in the default model.
efflux of 13,15-O-didesmethyl tacrolimus into intestinal lumen by ABC transporter | ATP [cytosol] + H2O [cytosol] + 13,15-O-didesmethyl tacrolimus [cytosol] → ADP [cytosol] + H+ [cytosol] + Pi [cytosol] + 13,15-O-didesmethyl tacrolimus [extracellular] | several | - | - | 12190331 Closed in the default model.
exit of 13,15-O-didesmethyl tacrolimus into portal blood | 13,15-O-didesmethyl tacrolimus [cytosol] → 13,15-O-didesmethyl tacrolimus [extracellular] | several | - | - | 12676880, 8732283, 12676880 Closed in the default model.
13DMTitr | 13-O-desmethyl tacrolimus, 13-DMT or M-I [endoplasmic reticulum] → 13-O-desmethyl tacrolimus, 13-DMT or M-I [cytosol] | several | - | - | - Closed in the default model.
efflux of 13-O-desmethyl tacrolimus into intestinal lumen by ABC transporter | ATP [cytosol] + H2O [cytosol] + 13-O-desmethyl tacrolimus, 13-DMT or M-I [cytosol] → ADP [cytosol] + H+ [cytosol] + Pi [cytosol] + 13-O-desmethyl tacrolimus, 13-DMT or M-I [extracellular] | several | - | - | 12190331 Closed in the default model.
exit of 13-O-desmethyl tacrolimus into portal blood | 13-O-desmethyl tacrolimus, 13-DMT or M-I [cytosol] → 13-O-desmethyl tacrolimus, 13-DMT or M-I [extracellular] | several | - | - | 12676880, 8732283, 12676880 Closed in the default model.
oxidation of 4-OH-midazolam to 1,4-Dihydroxy-midazolam in hepatocytes | H+ + NADPH + O2 + 4-OH-midazolam → H2O + NADP+ + 1,4-Dihydroxy-midazolam | endoplasmic reticulum | 1.14.13.-, 1.14.14.1 | CYP3A5 or CYP3A4 | 8689807, 3196361, 8185679, 18256203, 17635335 Closed in the default model.
14HMDZitr | 1,4-Dihydroxy-midazolam [endoplasmic reticulum] → 1,4-Dihydroxy-midazolam [cytosol] | several | - | - | - Closed in the default model.
efflux of 1,4-Dihydroxy-midazolam into hepatic vein | 1,4-Dihydroxy-midazolam [cytosol] → 1,4-Dihydroxy-midazolam [extracellular] | several | - | - | 18256203, 7199324 Closed in the default model.
oxidation of 1-OH-midazolam to 1,4-Dihydroxy-midazolam in hepatocytes | H+ + NADPH + O2 + 1'-OH-midazolam → H2O + NADP+ + 1,4-Dihydroxy-midazolam | endoplasmic reticulum | 1.14.13.-, 1.14.14.1 | CYP3A5 or CYP3A4 | 8689807, 3196361, 8185679, 18256203, 17635335 Closed in the default model.
demthylation of 15-O-desmethyl tacrolimus to 13,15-O-didesmethyl tacrolimus in hepatocytes | H+ + SAH + 15-DMT or M-III, 15-O-desmethyl tacrolimus → SAM + 13,15-O-didesmethyl tacrolimus | endoplasmic reticulum | - | - | 12190331, 7536652, 17965516 Closed in the default model.
demethylation of 15-O-desmethyl tacrolimus to 15, 31-O-Didesmethyl-tacrolimus in hepatocytes | H+ + SAH + 15-DMT or M-III, 15-O-desmethyl tacrolimus → SAM + 15,31-O-Didesmethyl-tacrolimus | endoplasmic reticulum | - | - | 12190331, 7536652, 17965516 Closed in the default model.
1531TACRitr | 15,31-O-Didesmethyl-tacrolimus [endoplasmic reticulum] → 15,31-O-Didesmethyl-tacrolimus [cytosol] | several | - | - | - Closed in the default model.
efflux of 15, 31-O-Didesmethyl-tacrolimus into bile | ATP [cytosol] + H2O [cytosol] + 15,31-O-Didesmethyl-tacrolimus [cytosol] → ADP [cytosol] + H+ [cytosol] + Pi [cytosol] + 15,31-O-Didesmethyl-tacrolimus [extracellular] | several | - | - | 10348790, 17965516, 12190331, 7534100 Closed in the default model.
exit of 15, 31-O-Didesmethyl-tacrolimus into hepatic vein | 15,31-O-Didesmethyl-tacrolimus [cytosol] → 15,31-O-Didesmethyl-tacrolimus [extracellular] | several | - | - | 10348790, 17965516, 12190331, 7534100 Closed in the default model.
demethylation of 31-O-desmethyl tacrolimus to 15, 31-O-Didesmethyl-tacrolimus in hepatocytes | H+ + SAH + 31-DMT or M-II, 31-O-desmethyl tacrolimus → SAM + 15,31-O-Didesmethyl-tacrolimus | endoplasmic reticulum | - | - | 12190331, 7536652, 17965516 Closed in the default model.
demethylation of tacrolimus to 15-O-desmethyl tacrolimus in hepatocytes | H+ + SAH + Tacrolimus → SAM + 15-DMT or M-III, 15-O-desmethyl tacrolimus | endoplasmic reticulum | - | - | 16501005, 12190331, 7536652, 1382896 Closed in the default model.
15DMTitr | 15-DMT or M-III, 15-O-desmethyl tacrolimus [endoplasmic reticulum] → 15-DMT or M-III, 15-O-desmethyl tacrolimus [cytosol] | several | - | - | - Closed in the default model.
efflux of 15-O-desmethyl tacrolimus into intestinal lumen by ABC transporter | ATP [cytosol] + H2O [cytosol] + 15-DMT or M-III, 15-O-desmethyl tacrolimus [cytosol] → ADP [cytosol] + H+ [cytosol] + Pi [cytosol] + 15-DMT or M-III, 15-O-desmethyl tacrolimus [extracellular] | several | - | - | 12190331 Closed in the default model.
exit of 15-O-desmethyl tacrolimus into portal blood | 15-DMT or M-III, 15-O-desmethyl tacrolimus [cytosol] → 15-DMT or M-III, 15-O-desmethyl tacrolimus [extracellular] | several | - | - | 12676880, 8732283, 12676880 Closed in the default model.
glucuronidation of 1-OH-midazolam in enterocytes | UDP-glucuronate + 1'-OH-midazolam → H+ + UDP + 1'-OH-midazolam-glucuronide | endoplasmic reticulum | - | UGT2B4 or UGT2B7 or UGT1A4 | 17998299 Closed in the default model.
1HMDGLUCitr | 1'-OH-midazolam-glucuronide [endoplasmic reticulum] → 1'-OH-midazolam-glucuronide [cytosol] | several | - | - | - Closed in the default model.
oxidation of midazolam to 1-OH-midazolam in hepatocytes | H+ + NADPH + O2 + Midazolam → H2O + NADP+ + 1'-OH-midazolam | endoplasmic reticulum | 1.14.13.-, 1.14.14.1 | CYP3A5 or CYP3A4 | 8689807, 3196361, 8185679, 18256203, 17635335 Closed in the default model.
1OHMDZitr | 1'-OH-midazolam [endoplasmic reticulum] → 1'-OH-midazolam [cytosol] | several | - | - | - Closed in the default model.
efflux of 1-OH-midazolam into portal blood | 1'-OH-midazolam [cytosol] → 1'-OH-midazolam [extracellular] | several | - | - | 17498391 Closed in the default model.
demethylation of tacrolimus to 31-O-desmethyl tacrolimus in hepatocytes | H+ + SAH + Tacrolimus → SAM + 31-DMT or M-II, 31-O-desmethyl tacrolimus | endoplasmic reticulum | - | - | 16501005, 12190331, 7536652, 1382896 Closed in the default model.
31DMTitr | 31-DMT or M-II, 31-O-desmethyl tacrolimus [endoplasmic reticulum] → 31-DMT or M-II, 31-O-desmethyl tacrolimus [cytosol] | several | - | - | - Closed in the default model.
efflux of 31-O-desmethyl tacrolimus into intestinal lumen by ABC transporter | ATP [cytosol] + H2O [cytosol] + 31-DMT or M-II, 31-O-desmethyl tacrolimus [cytosol] → ADP [cytosol] + H+ [cytosol] + Pi [cytosol] + 31-DMT or M-II, 31-O-desmethyl tacrolimus [extracellular] | several | - | - | 12190331 Closed in the default model.
exit of 31-O-desmethyl tacrolimus into portal blood | 31-DMT or M-II, 31-O-desmethyl tacrolimus [cytosol] → 31-DMT or M-II, 31-O-desmethyl tacrolimus [extracellular] | several | - | - | 12676880, 8732283, 12676880 Closed in the default model.
conversion of pravastatin to 3-alpha-5-beta-dihydroxy pravastatin in entercoytes | H+ + 2 NADPH + 2 O2 + pravastatin → 2 H2O + 2 NADP+ + 3'-alpha,5'beta-dihydroxy-pravastatin / 3'-alpha5'beta6'beta-trihydroxy pravastatin | endoplasmic reticulum | 1.14.13.- | CYP3A4 | 9929499, 1680649, 9804052, 11192473 Closed in the default model.
35DHPVSitr | 3'-alpha,5'beta-dihydroxy-pravastatin / 3'-alpha5'beta6'beta-trihydroxy pravastatin [endoplasmic reticulum] → 3'-alpha,5'beta-dihydroxy-pravastatin / 3'-alpha5'beta6'beta-trihydroxy pravastatin [cytosol] | several | - | - | - Closed in the default model.
3-alpha-5-beta-dihydroxy pravastatin exit into portal blood | 3'-alpha,5'beta-dihydroxy-pravastatin / 3'-alpha5'beta6'beta-trihydroxy pravastatin [cytosol] → 3'-alpha,5'beta-dihydroxy-pravastatin / 3'-alpha5'beta6'beta-trihydroxy pravastatin [extracellular] | several | - | - | 11192473 Closed in the default model.
uptake of 3-alpha-5-beta-dihydroxy pravastatin by hepatocytes | HCO3- [cytosol] + 3'-alpha,5'beta-dihydroxy-pravastatin / 3'-alpha5'beta6'beta-trihydroxy pravastatin [extracellular] → HCO3- [extracellular] + 3'-alpha,5'beta-dihydroxy-pravastatin / 3'-alpha5'beta6'beta-trihydroxy pravastatin [cytosol] | several | - | SLCO1B1 or SLCO2B1 | 17177112 Closed in the default model.
formation of 3,5-dihydrodoil simvastatin | H+ + NADPH + O2 + simvastatin lactone form → NADP+ + 3',5'-dihydrodiol-simvastatin-lactone form | endoplasmic reticulum | 1.14.13.-, 1.14.14.1 | CYP2D6 or CYP3A5 or CYP2C8 or CYP3A4 | 9321523 Closed in the default model.
35DSMVitr | 3',5'-dihydrodiol-simvastatin-lactone form [endoplasmic reticulum] → 3',5'-dihydrodiol-simvastatin-lactone form [cytosol] | several | - | - | - Closed in the default model.
efflux of 3,5-dihydrodiol-simvastatin-lactone form into bile | ATP [cytosol] + H2O [cytosol] + 3',5'-dihydrodiol-simvastatin-lactone form [cytosol] → ADP [cytosol] + H+ [cytosol] + Pi [cytosol] + 3',5'-dihydrodiol-simvastatin-lactone form [extracellular] | several | - | - | - Closed in the default model.
conversion of 3-hydroxy-lovastatin lactone to acid form | H2O + 3''-hydroxy-lovastatin lactone form → H+ + 3''-hydroxy-lovastatin acid form | cytosol | 3.1.1.2 | PON3 | 1929403 Closed in the default model.

Subsystem: Drug metabolism